One subsystem of AGORA2 Streptococcus mutans ATCC 25175, a genome-scale metabolic model of Streptococcus mutans ATCC 25175, version 2.01: 27 reactions and 20 genes.

- chorismate + L-glutamine -> 4-amino-4-deoxychorismate + L-glutamate in the cytosol. 4-amino-4-deoxychorismate synthase (EC 2.6.1.85), encoded by g.31498.CDS.966. MetaNetX MNXR30623.
- ATP + Dihydropteroate + L-glutamate -> ADP + 7,8-Dihydrofolate + H+ + phosphate in the cytosol. dihydrofolate synthase (EC 6.3.2.12), encoded by 1257041.3.peg.756 or 1257041.3.peg.870. MetaNetX MNXR32670.
- 7,8-Dihydrofolate + NADP+ <-> Folate + NADPH in the cytosol. dihydrofolate reductase (EC 1.5.1.3), encoded by g.31498.CDS.123. MetaNetX MNXR2269.
- 7,8-Dihydrofolate + H+ + NADPH <-> NADP+ + 5,6,7,8-Tetrahydrofolate in the cytosol. Dihydrofolate Reductase (EC 1.5.1.3), encoded by 1257041.3.peg.852. Rhea 15012; KEGG R00939; MetaNetX MNXR97401.
- ATP + 4 L-glutamate + 5,6,7,8-Tetrahydrofolate -> pentaglutamyl folate (THF) + ADP + 3 H2O + H+ + phosphate in the cytosol. Folylpolyglutamate Synthetase (EC 6.3.2.17), encoded by 1257041.3.peg.756 or 1257041.3.peg.870.
- ATP + L-glutamate + 5,6,7,8-Tetrahydrofolate -> ADP + H+ + phosphate + Tetrahydrofolyl-[Glu](2) in the cytosol. TetrahydrofolateL-glutamate gamma-ligase (ADP-forming) (EC 6.3.2.17), encoded by (g.31498.CDS.865 or g.31498.CDS.919) and (g.31498.CDS.919 or g.31498.CDS.865). MetaNetX MNXR82872.
- ATP + Formate + 5,6,7,8-Tetrahydrofolate -> 10-Formyltetrahydrofolate + ADP + phosphate in the cytosol. Formate-Tetrahydrofolate Ligase (EC 6.3.2.17), encoded by g.31498.CDS.445. MetaNetX MNXR2319.
- 10-Formyltetrahydrofolate + ATP + 4 L-glutamate -> 10-formyltetrahydrofolate-[Glu](5) + ADP + 3 H2O + H+ + phosphate in the cytosol. Folylpolyglutamate Synthetase (10Fthf) (EC 6.3.2.17), encoded by (g.31498.CDS.919 or g.31498.CDS.865) and (g.31498.CDS.865 or g.31498.CDS.919). MetaNetX MNXR81305.
- H2O + 5,10-Methenyltetrahydrofolate <-> 10-Formyltetrahydrofolate + H+ in the cytosol. Methenyltetrahydrofolate Cyclohydrolase (EC 3.5.4.9), encoded by g.31498.CDS.445 or (g.31498.CDS.867 and g.31498.CDS.867). Rhea 23703; KEGG R01655; MetaNetX MNXR101748.
- 5-Formiminotetrahydrofolate + L-glutamate <-> N-Formimidoyl-L-glutamate + H+ + 5,6,7,8-Tetrahydrofolate in the cytosol. Glutamate formiminotransferase (EC 2.1.2.5) @ Glutamate formyltransferase, encoded by g.31498.CDS.917. MetaNetX MNXR32839.
- Glycine + NAD+ + 5,6,7,8-Tetrahydrofolate -> CO2 + 5,10-Methylenetetrahydrofolate + NADH + Ammonium in the cytosol. Glycine Cleavage System (EC 2.1.2.10), encoded by g.31498.CDS.314. MetaNetX MNXR83036.
- 5-Methyltetrahydrofolate + NADP+ <-> 2 H+ + 5,10-Methylenetetrahydrofolate + NADPH in the cytosol. methylenetetrahydrofolate reductase NADPH2 (EC 1.5.1.20), encoded by g.31498.CDS.701. MetaNetX MNXR3645.
- 5,10-Methylenetetrahydrofolate + NADP+ <-> 5,10-Methenyltetrahydrofolate + NADPH in the cytosol. Methylenetetrahydrofolate Dehydrogenase (NADP) (EC 1.5.1.5), encoded by g.31498.CDS.867 and g.31498.CDS.867. Rhea 22815; KEGG R01220; MetaNetX MNXR101749.
- 5-formyltetrahydrofolate(2-) + H+ <-> H2O + 5,10-Methenyltetrahydrofolate in the cytosol. aminomethyltransferase, encoded by g.31498.CDS.314. MetaNetX MNXR2272.
- meso-2,6-Diaminoheptanedioate + H2O + NADP+ <-> H+ + L-2-Amino-6-oxopimelate + NADPH + Ammonium in the cytosol. Meso-diaminopimelate D-dehydrogenase (EC 1.4.1.16), no gene assigned. MetaNetX MNXR93769.
- Dihydroneopterin -> 2-Amino-4-hydroxy-6-hydroxymethyl-7,8-dihydropteridine + glycolaldehyde in the cytosol. dihydroneopterin aldolase (EC 4.1.2.25), encoded by g.31498.CDS.170. MetaNetX MNXR1567.
- 2-Amino-4-hydroxy-6-hydroxymethyl-7,8-dihydropteridine + 4-Aminobenzoate -> Dihydropteroate + H2O in the cytosol. dihydropteroate synthase (EC 2.5.1.15), encoded by g.31498.CDS.81. MetaNetX MNXR1587.
- 2-Amino-4-hydroxy-6-hydroxymethyl-7,8-dihydropteridine + ATP -> 2-Amino-4-hydroxy-6-hydroxymethyl-7,8-dihydropteridine diphosphate + AMP + H+ in the cytosol. 2-amino-4-hydroxy-6-hydroxymethyldihydropteridine diphosphokinase (EC 2.7.6.3), encoded by g.31498.CDS.641. MetaNetX MNXR55638.
- 2-Amino-4-hydroxy-6-hydroxymethyl-7,8-dihydropteridine diphosphate + 4-Aminobenzoate -> Dihydropteroate + Diphosphate in the cytosol. dihydropteroate synthase (EC 2.5.1.15), encoded by g.31498.CDS.81. MetaNetX MNXR69004.
- Dihydroneopterin -> 6-hydroxymethyl dihydropterin + glycolaldehyde in the cytosol. dihydroneopterin aldolase (EC 4.1.2.25), encoded by 1257041.3.peg.873.
- 6-hydroxymethyl dihydropterin + ATP -> 6-hydroxymethyl-dihydropterin pyrophosphate + AMP + H+ in the cytosol. 6-hydroxymethyl-dihydropterin pyrophosphokinase (EC 2.7.6.3), encoded by 1257041.3.peg.874.
- 4-Aminobenzoate + 6-hydroxymethyl-dihydropterin pyrophosphate -> Dihydropteroate + Diphosphate in the cytosol. dihydropteroate synthase (EC 2.5.1.15), encoded by 1257041.3.peg.872.
- 5-formyltetrahydrofolate(2-) + ATP -> ADP + 5,10-Methenyltetrahydrofolate + phosphate in the cytosol. 5-Formethyltetrahydrofolate Cyclo-Ligase (EC 6.3.3.2), encoded by g.31498.CDS.942. Rhea 10491; KEGG R02301; MetaNetX MNXR99668.
- GTP + H2O -> Formamidopyrimidine nucleoside triphosphate in the cytosol. GTP 7, 8-8, 9-Dihydrolase (EC 3.5.4.16), encoded by g.31498.CDS.939. MetaNetX MNXR2834.
- Formamidopyrimidine nucleoside triphosphate + H2O -> 2,5-Diaminopyrimidine nucleoside triphosphate + Formate + H+ in the cytosol. Formamidopyrimidine Nucleoside Triphosphate 7, 8-8, 9-Dihydrolase (EC 3.5.4.16), encoded by g.31498.CDS.939. MetaNetX MNXR85297.
- 2,5-Diaminopyrimidine nucleoside triphosphate -> 2,5-Diamino-6-(5-triphosphoryl-3,4-trihydroxy-2-oxopentyl)- amino-4-oxopyrimidine in the cytosol. GTP 7, 8-8, 9-Dihydrolase (EC 3.5.4.16), encoded by g.31498.CDS.939. MetaNetX MNXR74388.
- 7,8-dihydroneopterin 3-triphosphate(4-) + H2O -> 2,5-Diamino-6-(5-triphosphoryl-3,4-trihydroxy-2-oxopentyl)- amino-4-oxopyrimidine in the cytosol. 2-Amino-4-Hydroxy-6- (Erythro-1, 2, 3-Trihydroxypropyl) Dihydropteridine Triphosphate 7, 8-8, 9-Dihydrolase (EC 3.5.4.16), encoded by g.31498.CDS.939. MetaNetX MNXR74304.

Genes: g.31498.CDS.966, g.31498.CDS.123, 1257041.3.peg.852, 1257041.3.peg.756, 1257041.3.peg.870, g.31498.CDS.170, 1257041.3.peg.873, g.31498.CDS.81, 1257041.3.peg.872, g.31498.CDS.314, g.31498.CDS.919, g.31498.CDS.865, g.31498.CDS.942, g.31498.CDS.445, g.31498.CDS.917, g.31498.CDS.641, 1257041.3.peg.874, g.31498.CDS.701, g.31498.CDS.867, g.31498.CDS.939

Subsystem: Folate metabolism